Lysine degradation in Lactiplantibacillus plantarum
Subsystem of Lactobacillus plantarum strain Nizo2814 (Tjmoutinho/Lactobacillus), a genome-scale metabolic model of Lactiplantibacillus plantarum. It holds 3 reactions and 2 genes.
The model file names no subsystems; reactions are grouped by the subsystem or pathway that their identifiers have in BiGG, VMH, KEGG or MetaCyc, so a group may be only a fragment of its pathway.

- L-3-Aminobutyryl-CoA ⇌ NH3 + H+ + Crotonyl-CoA in the cytosol. L-3-Aminobutyryl-CoA ammonia-lyase (EC 4.3.1.14), encoded by 1590_._216_._peg_._1219.
- 2-Oxo-6-aminocaproate → H2O + H+ + delta1-Piperideine-2-carboxylate in the cytosol. 6-Amino-2-oxohexanoate cyclation, no gene assigned.
- H2O + NADP + Lysopine ⇌ NADPH + Pyruvate + L-Lysine + H+ in the cytosol. N2-(D-1-carboxylethyl)-L-lysine:NADP+ oxidoreductase (L-lysine-forming) (EC 1.5.1.16), encoded by 1590_._216_._peg_._857.

Genes: 1590_._216_._peg_._1219, 1590_._216_._peg_._857